Pathway: Metabolic pathways - Listeria monocytogenes SLCC2479 (serotype 3c) (part 1 of 6)
KEGG pathway lmoy01100
Organism: Listeria monocytogenes SLCC2479 (serotype 3c) (Prokaryotes > Bacteria > Bacilli > Listeria)
Derived from the reference map by orthology, which does not show that the pathway is active here.
Class: Pathway map

Fatty acid biosynthesis, elongation (module M00083, complete in this genome):
1) Acetyl-[acyl-carrier protein] + Malonyl-[acyl-carrier protein] <=> Acetoacetyl-[acp]. Acetyl-[acyl-carrier protein] + Malonyl-[acyl-carrier protein] <=> Acetoacetyl-[acp] + CO2 + Acyl-carrier protein (R04355, EC 2.3.1.179). Catalysed by 3-oxoacyl-[acyl-carrier-protein] synthase II: fabF (LMOSLCC2479_2266).
2) Acetoacetyl-[acp] <=> (3R)-3-Hydroxybutanoyl-[acyl-carrier protein]. (3R)-3-Hydroxybutanoyl-[acyl-carrier protein] + NADP+ <=> Acetoacetyl-[acp] + NADPH + H+ (R04533, EC 1.1.1.100). Catalysed by 3-oxoacyl-[acyl-carrier protein] reductase: LMOSLCC2479_1454, fabG (LMOSLCC2479_1871), LMOSLCC2479_2894.
3) (3R)-3-Hydroxybutanoyl-[acyl-carrier protein] <=> But-2-enoyl-[acyl-carrier protein]. (3R)-3-Hydroxybutanoyl-[acyl-carrier protein] <=> But-2-enoyl-[acyl-carrier protein] + H2O (R04428, EC 4.2.1.59). Catalysed by 3-hydroxyacyl-[acyl-carrier-protein] dehydratase: fabZ (LMOSLCC2479_2587).
4) But-2-enoyl-[acyl-carrier protein] <=> Butyryl-[acp]. Butyryl-[acp] + NAD+ <=> But-2-enoyl-[acyl-carrier protein] + NADH + H+ (R04429, EC 1.3.1.9). Catalysed by enoyl-[acyl-carrier protein] reductase I: fabI (LMOSLCC2479_0982); enoyl-[acyl-carrier protein] reductase II: LMOSLCC2479_0822. Alternatively: Butyryl-[acp] + NADP+ <=> But-2-enoyl-[acyl-carrier protein] + NADPH + H+ (R04430, EC 1.3.1.10, 1.3.1.104). Catalysed by enoyl-[acyl-carrier protein] reductase I: fabI; enoyl-[acyl-carrier protein] reductase III: fabL (LMOSLCC2479_1752).
5) Butyryl-[acp] + Malonyl-[acyl-carrier protein] <=> 3-Oxohexanoyl-[acp]. Butyryl-[acp] + Malonyl-[acyl-carrier protein] <=> 3-Oxohexanoyl-[acp] + CO2 + Acyl-carrier protein (R04952, EC 2.3.1.179). Catalysed by 3-oxoacyl-[acyl-carrier-protein] synthase II: fabF.
6) 3-Oxohexanoyl-[acp] <=> (3R)-3-Hydroxyhexanoyl-[acyl-carrier protein]. (3R)-3-Hydroxyhexanoyl-[acyl-carrier protein] + NADP+ <=> 3-Oxohexanoyl-[acp] + NADPH + H+ (R04953, EC 1.1.1.100). Catalysed by 3-oxoacyl-[acyl-carrier protein] reductase: LMOSLCC2479_1454, fabG, LMOSLCC2479_2894.
7) (3R)-3-Hydroxyhexanoyl-[acyl-carrier protein] <=> trans-Hex-2-enoyl-[acp]. (3R)-3-Hydroxyhexanoyl-[acyl-carrier protein] <=> trans-Hex-2-enoyl-[acp] + H2O (R04954, EC 4.2.1.59). Catalysed by 3-hydroxyacyl-[acyl-carrier-protein] dehydratase: fabZ.
8) trans-Hex-2-enoyl-[acp] <=> Hexanoyl-[acp]. Hexanoyl-[acp] + NAD+ <=> trans-Hex-2-enoyl-[acp] + NADH + H+ (R04955, EC 1.3.1.9). Catalysed by enoyl-[acyl-carrier protein] reductase I: fabI; enoyl-[acyl-carrier protein] reductase II: LMOSLCC2479_0822. Alternatively: Hexanoyl-[acp] + NADP+ <=> trans-Hex-2-enoyl-[acp] + NADPH + H+ (R04956, EC 1.3.1.10, 1.3.1.104). Catalysed by enoyl-[acyl-carrier protein] reductase I: fabI; enoyl-[acyl-carrier protein] reductase III: fabL.
9) Hexanoyl-[acp] + Malonyl-[acyl-carrier protein] <=> 3-Oxooctanoyl-[acp]. Hexanoyl-[acp] + Malonyl-[acyl-carrier protein] <=> 3-Oxooctanoyl-[acp] + CO2 + Acyl-carrier protein (R04957, EC 2.3.1.179). Catalysed by 3-oxoacyl-[acyl-carrier-protein] synthase II: fabF.
10) 3-Oxooctanoyl-[acp] <=> (3R)-3-Hydroxyoctanoyl-[acyl-carrier protein]. (3R)-3-Hydroxyoctanoyl-[acyl-carrier protein] + NADP+ <=> 3-Oxooctanoyl-[acp] + NADPH + H+ (R04536, EC 1.1.1.100). Catalysed by 3-oxoacyl-[acyl-carrier protein] reductase: LMOSLCC2479_1454, fabG, LMOSLCC2479_2894.
11) (3R)-3-Hydroxyoctanoyl-[acyl-carrier protein] <=> trans-Oct-2-enoyl-[acp]. (3R)-3-Hydroxyoctanoyl-[acyl-carrier protein] <=> trans-Oct-2-enoyl-[acp] + H2O (R04537, EC 4.2.1.59). Catalysed by 3-hydroxyacyl-[acyl-carrier-protein] dehydratase: fabZ.
12) trans-Oct-2-enoyl-[acp] <=> Octanoyl-[acp]. Octanoyl-[acp] + NAD+ <=> trans-Oct-2-enoyl-[acp] + NADH + H+ (R04958, EC 1.3.1.9). Catalysed by enoyl-[acyl-carrier protein] reductase I: fabI; enoyl-[acyl-carrier protein] reductase II: LMOSLCC2479_0822. Alternatively: Octanoyl-[acp] + NADP+ <=> trans-Oct-2-enoyl-[acp] + NADPH + H+ (R04959, EC 1.3.1.10, 1.3.1.104). Catalysed by enoyl-[acyl-carrier protein] reductase I: fabI; enoyl-[acyl-carrier protein] reductase III: fabL.
13) Octanoyl-[acp] + Malonyl-[acyl-carrier protein] <=> 3-Oxodecanoyl-[acp]. Octanoyl-[acp] + Malonyl-[acyl-carrier protein] <=> 3-Oxodecanoyl-[acp] + CO2 + Acyl-carrier protein (R04960, EC 2.3.1.179). Catalysed by 3-oxoacyl-[acyl-carrier-protein] synthase II: fabF.
14) 3-Oxodecanoyl-[acp] <=> (3R)-3-Hydroxydecanoyl-[acyl-carrier protein]. (3R)-3-Hydroxydecanoyl-[acyl-carrier protein] + NADP+ <=> 3-Oxodecanoyl-[acp] + NADPH (R04534, EC 1.1.1.100). Catalysed by 3-oxoacyl-[acyl-carrier protein] reductase: LMOSLCC2479_1454, fabG, LMOSLCC2479_2894.
15) (3R)-3-Hydroxydecanoyl-[acyl-carrier protein] <=> trans-Dec-2-enoyl-[acp]. (3R)-3-Hydroxydecanoyl-[acyl-carrier protein] <=> trans-Dec-2-enoyl-[acp] + H2O (R04535, EC 4.2.1.59). Catalysed by 3-hydroxyacyl-[acyl-carrier-protein] dehydratase: fabZ.
16) trans-Dec-2-enoyl-[acp] <=> Decanoyl-[acp]. Decanoyl-[acp] + NAD+ <=> trans-Dec-2-enoyl-[acp] + NADH + H+ (R04961, EC 1.3.1.9). Catalysed by enoyl-[acyl-carrier protein] reductase I: fabI; enoyl-[acyl-carrier protein] reductase II: LMOSLCC2479_0822. Alternatively: Decanoyl-[acp] + NADP+ <=> trans-Dec-2-enoyl-[acp] + NADPH + H+ (R04962, EC 1.3.1.10, 1.3.1.104). Catalysed by enoyl-[acyl-carrier protein] reductase I: fabI; enoyl-[acyl-carrier protein] reductase III: fabL.
17) Decanoyl-[acp] + Malonyl-[acyl-carrier protein] <=> 3-Oxododecanoyl-[acp]. Decanoyl-[acp] + Malonyl-[acyl-carrier protein] <=> 3-Oxododecanoyl-[acp] + CO2 + Acyl-carrier protein (R04963, EC 2.3.1.179). Catalysed by 3-oxoacyl-[acyl-carrier-protein] synthase II: fabF.
18) 3-Oxododecanoyl-[acp] <=> (3R)-3-Hydroxydodecanoyl-[acyl-carrier protein]. (3R)-3-Hydroxydodecanoyl-[acyl-carrier protein] + NADP+ <=> 3-Oxododecanoyl-[acp] + NADPH + H+ (R04964, EC 1.1.1.100). Catalysed by 3-oxoacyl-[acyl-carrier protein] reductase: LMOSLCC2479_1454, fabG, LMOSLCC2479_2894.
19) (3R)-3-Hydroxydodecanoyl-[acyl-carrier protein] <=> trans-Dodec-2-enoyl-[acp]. (3R)-3-Hydroxydodecanoyl-[acyl-carrier protein] <=> trans-Dodec-2-enoyl-[acp] + H2O (R04965, EC 4.2.1.59). Catalysed by 3-hydroxyacyl-[acyl-carrier-protein] dehydratase: fabZ.
20) trans-Dodec-2-enoyl-[acp] <=> Dodecanoyl-[acyl-carrier protein]. Dodecanoyl-[acyl-carrier protein] + NAD+ <=> trans-Dodec-2-enoyl-[acp] + NADH + H+ (R04724, EC 1.3.1.9). Catalysed by enoyl-[acyl-carrier protein] reductase I: fabI; enoyl-[acyl-carrier protein] reductase II: LMOSLCC2479_0822. Alternatively: Dodecanoyl-[acyl-carrier protein] + NADP+ <=> trans-Dodec-2-enoyl-[acp] + NADPH + H+ (R04725, EC 1.3.1.10, 1.3.1.104). Catalysed by enoyl-[acyl-carrier protein] reductase I: fabI; enoyl-[acyl-carrier protein] reductase III: fabL.
21) Dodecanoyl-[acyl-carrier protein] + Malonyl-[acyl-carrier protein] <=> 3-Oxotetradecanoyl-[acp]. Dodecanoyl-[acyl-carrier protein] + Malonyl-[acyl-carrier protein] <=> 3-Oxotetradecanoyl-[acp] + CO2 + Acyl-carrier protein (R04726, EC 2.3.1.179). Catalysed by 3-oxoacyl-[acyl-carrier-protein] synthase II: fabF.
22) 3-Oxotetradecanoyl-[acp] <=> (3R)-3-Hydroxytetradecanoyl-[acyl-carrier protein]. (3R)-3-Hydroxytetradecanoyl-[acyl-carrier protein] + NADP+ <=> 3-Oxotetradecanoyl-[acp] + NADPH + H+ (R04566, EC 1.1.1.100). Catalysed by 3-oxoacyl-[acyl-carrier protein] reductase: LMOSLCC2479_1454, fabG, LMOSLCC2479_2894.
23) (3R)-3-Hydroxytetradecanoyl-[acyl-carrier protein] <=> trans-Tetradec-2-enoyl-[acp]. (3R)-3-Hydroxytetradecanoyl-[acyl-carrier protein] <=> trans-Tetradec-2-enoyl-[acp] + H2O (R04568, EC 4.2.1.59). Catalysed by 3-hydroxyacyl-[acyl-carrier-protein] dehydratase: fabZ.
24) trans-Tetradec-2-enoyl-[acp] <=> Tetradecanoyl-[acp]. Tetradecanoyl-[acp] + NAD+ <=> trans-Tetradec-2-enoyl-[acp] + NADH + H+ (R04966, EC 1.3.1.9). Catalysed by enoyl-[acyl-carrier protein] reductase I: fabI; enoyl-[acyl-carrier protein] reductase II: LMOSLCC2479_0822. Alternatively: Tetradecanoyl-[acp] + NADP+ <=> trans-Tetradec-2-enoyl-[acp] + NADPH + H+ (R04967, EC 1.3.1.10, 1.3.1.104). Catalysed by enoyl-[acyl-carrier protein] reductase I: fabI; enoyl-[acyl-carrier protein] reductase III: fabL.
25) Tetradecanoyl-[acp] + Malonyl-[acyl-carrier protein] <=> 3-Oxohexadecanoyl-[acp]. Tetradecanoyl-[acp] + Malonyl-[acyl-carrier protein] <=> 3-Oxohexadecanoyl-[acp] + CO2 + Acyl-carrier protein (R04968, EC 2.3.1.179). Catalysed by 3-oxoacyl-[acyl-carrier-protein] synthase II: fabF.
26) 3-Oxohexadecanoyl-[acp] <=> (3R)-3-Hydroxypalmitoyl-[acyl-carrier protein]. (3R)-3-Hydroxypalmitoyl-[acyl-carrier protein] + NADP+ <=> 3-Oxohexadecanoyl-[acp] + NADPH + H+ (R04543, EC 1.1.1.100). Catalysed by 3-oxoacyl-[acyl-carrier protein] reductase: LMOSLCC2479_1454, fabG, LMOSLCC2479_2894.
27) (3R)-3-Hydroxypalmitoyl-[acyl-carrier protein] <=> trans-Hexadec-2-enoyl-[acp]. (3R)-3-Hydroxypalmitoyl-[acyl-carrier protein] <=> trans-Hexadec-2-enoyl-[acp] + H2O (R04544, EC 4.2.1.59). Catalysed by 3-hydroxyacyl-[acyl-carrier-protein] dehydratase: fabZ.
28) trans-Hexadec-2-enoyl-[acp] <=> Hexadecanoyl-[acp]. Hexadecanoyl-[acp] + NAD+ <=> trans-Hexadec-2-enoyl-[acp] + NADH + H+ (R04969, EC 1.3.1.9). Catalysed by enoyl-[acyl-carrier protein] reductase I: fabI; enoyl-[acyl-carrier protein] reductase II: LMOSLCC2479_0822. Alternatively: Hexadecanoyl-[acp] + NADP+ <=> trans-Hexadec-2-enoyl-[acp] + NADPH + H+ (R04970, EC 1.3.1.10, 1.3.1.104). Catalysed by enoyl-[acyl-carrier protein] reductase I: fabI; enoyl-[acyl-carrier protein] reductase III: fabL.

Pentose phosphate pathway (Pentose phosphate cycle) (module M00004, complete in this genome):
1) beta-D-Glucose 6-phosphate <=> D-Glucono-1,5-lactone 6-phosphate. beta-D-Glucose 6-phosphate + NADP+ <=> D-Glucono-1,5-lactone 6-phosphate + NADPH + H+ (R02736, EC 1.1.1.363, 1.1.1.49). Catalysed by glucose-6-phosphate 1-dehydrogenase: zwf (LMOSLCC2479_2041). Alternatively: beta-D-Glucose 6-phosphate + NAD+ <=> D-Glucono-1,5-lactone 6-phosphate + NADH + H+ (R10907, EC 1.1.1.363). Catalysed by glucose-6-phosphate 1-dehydrogenase: zwf.
2) D-Glucono-1,5-lactone 6-phosphate <=> 6-Phospho-D-gluconate. D-Glucono-1,5-lactone 6-phosphate + H2O <=> 6-Phospho-D-gluconate (R02035, EC 3.1.1.31). Catalysed by 6-phosphogluconolactonase: LMOSLCC2479_0565.
3) 6-Phospho-D-gluconate <=> D-Ribulose 5-phosphate. 6-Phospho-D-gluconate + NADP+ <=> D-Ribulose 5-phosphate + CO2 + NADPH + H+ (R01528, EC 1.1.1.44). Catalysed by 6-phosphogluconate dehydrogenase: gnd (LMOSLCC2479_1437). Alternatively: 6-Phospho-D-gluconate + NAD+ <=> D-Ribulose 5-phosphate + CO2 + NADH + H+ (R10221, EC 1.1.1.343). Catalysed by 6-phosphogluconate dehydrogenase: gnd.
4) D-Ribulose 5-phosphate <=> D-Xylulose 5-phosphate (R01529, EC 5.1.3.1). Catalysed by ribulose-phosphate 3-epimerase: LMOSLCC2479_0506, rpe-1 (LMOSLCC2479_0512), LMOSLCC2479_0744, rpe-2 (LMOSLCC2479_1882), rpe-3 (LMOSLCC2479_2725), LMOSLCC2479_2727.
5) From the product of step 3: D-Ribulose 5-phosphate <=> D-Ribose 5-phosphate. D-Ribose 5-phosphate <=> D-Ribulose 5-phosphate (R01056, EC 5.3.1.6). Catalysed by ribose 5-phosphate isomerase A: rpiA (LMOSLCC2479_0988); ribose 5-phosphate isomerase B: rpiB-1 (LMOSLCC2479_0345), rpiB-2 (LMOSLCC2479_0505), rpiB (LMOSLCC2479_0745), rpiB-3 (LMOSLCC2479_2728), rpiB-4 (LMOSLCC2479_2740).
6) D-Ribose 5-phosphate + D-Xylulose 5-phosphate <=> Sedoheptulose 7-phosphate + D-Glyceraldehyde 3-phosphate. Sedoheptulose 7-phosphate + D-Glyceraldehyde 3-phosphate <=> D-Ribose 5-phosphate + D-Xylulose 5-phosphate (R01641, EC 2.2.1.1). Catalysed by transketolase: tkt-1 (LMOSLCC2479_0342), LMOSLCC2479_1045, LMOSLCC2479_1046, tkt-2 (LMOSLCC2479_1365), tkt-3 (LMOSLCC2479_2726).
7) Sedoheptulose 7-phosphate + D-Glyceraldehyde 3-phosphate <=> D-Erythrose 4-phosphate + D-Fructose 6-phosphate (R08575, EC 2.2.1.2). Catalysed by transaldolase: talC-1 (LMOSLCC2479_0343), talC-2 (LMOSLCC2479_2821).
8) D-Erythrose 4-phosphate + D-Xylulose 5-phosphate <=> D-Fructose 6-phosphate + D-Glyceraldehyde 3-phosphate. D-Fructose 6-phosphate + D-Glyceraldehyde 3-phosphate <=> D-Erythrose 4-phosphate + D-Xylulose 5-phosphate (R01067, EC 2.2.1.1). Catalysed by transketolase: tkt-1, LMOSLCC2479_1045, LMOSLCC2479_1046, tkt-2, tkt-3.
9) D-Fructose 6-phosphate <=> alpha-D-Glucose 6-phosphate. alpha-D-Glucose 6-phosphate <=> D-Fructose 6-phosphate (R13199, EC 5.3.1.9). Catalysed by glucose-6-phosphate isomerase: pgi (LMOSLCC2479_2428).
10) alpha-D-Glucose 6-phosphate <=> beta-D-Glucose 6-phosphate (R02739, EC 5.3.1.9). Catalysed by glucose-6-phosphate isomerase: pgi.

Valine/isoleucine biosynthesis, pyruvate => valine / 2-oxobutanoate => isoleucine (module M00019, complete in this genome):
1) Pyruvate <=> (S)-2-Acetolactate. (S)-2-Acetolactate + CO2 <=> 2 Pyruvate (R00226, EC 2.2.1.6). Catalysed by acetolactate synthase I/II/III large subunit: ilvB (LMOSLCC2479_2047), alsS (LMOSLCC2479_2070); acetolactate synthase I/III small subunit: ilvN (LMOSLCC2479_2048).
2) (S)-2-Acetolactate <=> 3-Hydroxy-3-methyl-2-oxobutanoic acid (R05071, EC 1.1.1.86). Catalysed by ketol-acid reductoisomerase: ilvC (LMOSLCC2479_2049).
3) 3-Hydroxy-3-methyl-2-oxobutanoic acid => (R)-2,3-Dihydroxy-3-methylbutanoate. (R)-2,3-Dihydroxy-3-methylbutanoate + NADP+ <=> 3-Hydroxy-3-methyl-2-oxobutanoic acid + NADPH + H+ (R04440, EC 1.1.1.86). Catalysed by ketol-acid reductoisomerase: ilvC.
- Alternative to steps 2-3: (S)-2-Acetolactate => (R)-2,3-Dihydroxy-3-methylbutanoate. (R)-2,3-Dihydroxy-3-methylbutanoate + NADP+ <=> (S)-2-Acetolactate + NADPH + H+ (R04439, EC 1.1.1.86). Catalysed by ketol-acid reductoisomerase: ilvC.
4) (R)-2,3-Dihydroxy-3-methylbutanoate <=> 3-Methyl-2-oxobutanoic acid. (R)-2,3-Dihydroxy-3-methylbutanoate <=> 3-Methyl-2-oxobutanoic acid + H2O (R04441, EC 4.2.1.9). Catalysed by dihydroxy-acid dehydratase: ilvD (LMOSLCC2479_2046).
5) 3-Methyl-2-oxobutanoic acid <=> L-Valine. L-Valine + 2-Oxoglutarate <=> 3-Methyl-2-oxobutanoic acid + L-Glutamate (R01214, EC 2.6.1.42). Catalysed by branched-chain amino acid aminotransferase: ilvE (LMOSLCC2479_0991).
6) New starting compound: 2-Oxobutanoate <=> (S)-2-Aceto-2-hydroxybutanoate. Pyruvate + 2-Oxobutanoate <=> (S)-2-Aceto-2-hydroxybutanoate + CO2 (R08648, EC 2.2.1.6). Catalysed by acetolactate synthase I/II/III large subunit: ilvB, alsS; acetolactate synthase I/III small subunit: ilvN.
7) (S)-2-Aceto-2-hydroxybutanoate <=> (R)-3-Hydroxy-3-methyl-2-oxopentanoate (R05069, EC 1.1.1.86). Catalysed by ketol-acid reductoisomerase: ilvC.
8) (R)-3-Hydroxy-3-methyl-2-oxopentanoate => (R)-2,3-Dihydroxy-3-methylpentanoate. (R)-2,3-Dihydroxy-3-methylpentanoate + NADP+ <=> (R)-3-Hydroxy-3-methyl-2-oxopentanoate + NADPH + H+ (R05068, EC 1.1.1.86). Catalysed by ketol-acid reductoisomerase: ilvC.
9) (R)-2,3-Dihydroxy-3-methylpentanoate <=> (S)-3-Methyl-2-oxopentanoic acid. (R)-2,3-Dihydroxy-3-methylpentanoate <=> (S)-3-Methyl-2-oxopentanoic acid + H2O (R05070, EC 4.2.1.9). Catalysed by dihydroxy-acid dehydratase: ilvD.
10) (S)-3-Methyl-2-oxopentanoic acid <=> L-Isoleucine. L-Isoleucine + 2-Oxoglutarate <=> (S)-3-Methyl-2-oxopentanoic acid + L-Glutamate (R02199, EC 2.6.1.42). Catalysed by branched-chain amino acid aminotransferase: ilvE.

De novo purine biosynthesis, PRPP + glutamine => IMP (module M00048, complete in this genome):
1) 5-Phospho-alpha-D-ribose 1-diphosphate + L-Glutamine <=> 5-Phosphoribosylamine. 5-Phosphoribosylamine + Diphosphate + L-Glutamate <=> L-Glutamine + 5-Phospho-alpha-D-ribose 1-diphosphate + H2O (R01072, EC 2.4.2.14). Catalysed by amidophosphoribosyltransferase: purF (LMOSLCC2479_1832).
2) 5-Phosphoribosylamine <=> 5'-Phosphoribosylglycinamide. ATP + 5-Phosphoribosylamine + Glycine <=> ADP + Orthophosphate + 5'-Phosphoribosylglycinamide (R04144, EC 6.3.4.13). Catalysed by phosphoribosylamine---glycine ligase: purD (LMOSLCC2479_1828).
3) 5'-Phosphoribosylglycinamide <=> 5'-Phosphoribosyl-N-formylglycinamide. 10-Formyltetrahydrofolate + 5'-Phosphoribosylglycinamide <=> Tetrahydrofolate + 5'-Phosphoribosyl-N-formylglycinamide (R04325, EC 2.1.2.2). Catalysed by phosphoribosylglycinamide formyltransferase 1: purN (LMOSLCC2479_1830).
4) 5'-Phosphoribosyl-N-formylglycinamide <=> 2-(Formamido)-N1-(5'-phosphoribosyl)acetamidine. ATP + 5'-Phosphoribosyl-N-formylglycinamide + L-Glutamine + H2O <=> ADP + Orthophosphate + 2-(Formamido)-N1-(5'-phosphoribosyl)acetamidine + L-Glutamate (R04463, EC 6.3.5.3). Catalysed by phosphoribosylformylglycinamidine synthase subunit PurS: purS (LMOSLCC2479_1835); phosphoribosylformylglycinamidine synthase subunit PurQ / glutaminase: purQ (LMOSLCC2479_1834); phosphoribosylformylglycinamidine synthase subunit PurL: purL (LMOSLCC2479_1833).
5) 2-(Formamido)-N1-(5'-phosphoribosyl)acetamidine <=> Aminoimidazole ribotide. ATP + 2-(Formamido)-N1-(5'-phosphoribosyl)acetamidine <=> ADP + Orthophosphate + Aminoimidazole ribotide (R04208, EC 6.3.3.1). Catalysed by phosphoribosylformylglycinamidine cyclo-ligase: purM (LMOSLCC2479_1831).
6) Aminoimidazole ribotide <=> 5-Carboxyamino-1-(5-phospho-D-ribosyl)imidazole. ATP + Aminoimidazole ribotide + HCO3- <=> ADP + Orthophosphate + 5-Carboxyamino-1-(5-phospho-D-ribosyl)imidazole (R07404, EC 6.3.4.18). Catalysed by 5-(carboxyamino)imidazole ribonucleotide synthase: purK (LMOSLCC2479_1838).
7) 5-Carboxyamino-1-(5-phospho-D-ribosyl)imidazole <=> 1-(5-Phospho-D-ribosyl)-5-amino-4-imidazolecarboxylate (R07405, EC 5.4.99.18). Catalysed by 5-(carboxyamino)imidazole ribonucleotide mutase: purE (LMOSLCC2479_1839).
8) 1-(5-Phospho-D-ribosyl)-5-amino-4-imidazolecarboxylate <=> 1-(5'-Phosphoribosyl)-5-amino-4-(N-succinocarboxamide)-imidazole. ATP + 1-(5-Phospho-D-ribosyl)-5-amino-4-imidazolecarboxylate + L-Aspartate <=> ADP + Orthophosphate + 1-(5'-Phosphoribosyl)-5-amino-4-(N-succinocarboxamide)-imidazole (R04591, EC 6.3.2.6). Catalysed by phosphoribosylaminoimidazole-succinocarboxamide synthase: purC (LMOSLCC2479_1836).
9) 1-(5'-Phosphoribosyl)-5-amino-4-(N-succinocarboxamide)-imidazole <=> 1-(5'-Phosphoribosyl)-5-amino-4-imidazolecarboxamide. 1-(5'-Phosphoribosyl)-5-amino-4-(N-succinocarboxamide)-imidazole <=> Fumarate + 1-(5'-Phosphoribosyl)-5-amino-4-imidazolecarboxamide (R04559, EC 4.3.2.2). Catalysed by adenylosuccinate lyase: purB (LMOSLCC2479_1837).
10) 1-(5'-Phosphoribosyl)-5-amino-4-imidazolecarboxamide <=> 1-(5'-Phosphoribosyl)-5-formamido-4-imidazolecarboxamide. 10-Formyltetrahydrofolate + 1-(5'-Phosphoribosyl)-5-amino-4-imidazolecarboxamide <=> Tetrahydrofolate + 1-(5'-Phosphoribosyl)-5-formamido-4-imidazolecarboxamide (R04560, EC 2.1.2.3). Catalysed by phosphoribosylaminoimidazolecarboxamide formyltransferase / IMP cyclohydrolase: purH (LMOSLCC2479_1829).
11) 1-(5'-Phosphoribosyl)-5-formamido-4-imidazolecarboxamide <=> IMP. IMP + H2O <=> 1-(5'-Phosphoribosyl)-5-formamido-4-imidazolecarboxamide (R01127, EC 3.5.4.10). Catalysed by phosphoribosylaminoimidazolecarboxamide formyltransferase / IMP cyclohydrolase: purH.

Histidine biosynthesis, PRPP => histidine (module M00026, complete in this genome):
1) 5-Phospho-alpha-D-ribose 1-diphosphate <=> 1-(5-Phospho-D-ribosyl)-ATP. 1-(5-Phospho-D-ribosyl)-ATP + Diphosphate <=> ATP + 5-Phospho-alpha-D-ribose 1-diphosphate (R01071, EC 2.4.2.17). Catalysed by ATP phosphoribosyltransferase: hisG (LMOSLCC2479_0575); ATP phosphoribosyltransferase regulatory subunit: hisZ (LMOSLCC2479_0576).
2) 1-(5-Phospho-D-ribosyl)-ATP <=> Phosphoribosyl-AMP. 1-(5-Phospho-D-ribosyl)-ATP + H2O <=> Phosphoribosyl-AMP + Diphosphate (R04035, EC 3.6.1.31). Catalysed by phosphoribosyl-ATP pyrophosphohydrolase: hisE (LMOSLCC2479_0568).
3) Phosphoribosyl-AMP <=> 5-(5-Phospho-D-ribosylaminoformimino)-1-(5-phosphoribosyl)-imidazole-4-carboxamide. Phosphoribosyl-AMP + H2O <=> 5-(5-Phospho-D-ribosylaminoformimino)-1-(5-phosphoribosyl)-imidazole-4-carboxamide (R04037, EC 3.5.4.19). Catalysed by phosphoribosyl-AMP cyclohydrolase: hisI (LMOSLCC2479_0569).
4) 5-(5-Phospho-D-ribosylaminoformimino)-1-(5-phosphoribosyl)-imidazole-4-carboxamide <=> N-(5'-Phospho-D-1'-ribulosylformimino)-5-amino-1-(5''-phospho-D-ribosyl)-4-imidazolecarboxamide (R04640, EC 5.3.1.16). Catalysed by phosphoribosylformimino-5-aminoimidazole carboxamide ribotide isomerase: hisA (LMOSLCC2479_0571).
5) N-(5'-Phospho-D-1'-ribulosylformimino)-5-amino-1-(5''-phospho-D-ribosyl)-4-imidazolecarboxamide <=> D-erythro-1-(Imidazol-4-yl)glycerol 3-phosphate. N-(5'-Phospho-D-1'-ribulosylformimino)-5-amino-1-(5''-phospho-D-ribosyl)-4-imidazolecarboxamide + L-Glutamine <=> D-erythro-1-(Imidazol-4-yl)glycerol 3-phosphate + 1-(5'-Phosphoribosyl)-5-amino-4-imidazolecarboxamide + L-Glutamate (R04558, EC 4.3.2.10). Catalysed by imidazole glycerol-phosphate synthase subunit HisF: hisF (LMOSLCC2479_0570); imidazole glycerol-phosphate synthase subunit HisH: hisH (LMOSLCC2479_0572).
6) D-erythro-1-(Imidazol-4-yl)glycerol 3-phosphate <=> 3-(Imidazol-4-yl)-2-oxopropyl phosphate. D-erythro-1-(Imidazol-4-yl)glycerol 3-phosphate <=> 3-(Imidazol-4-yl)-2-oxopropyl phosphate + H2O (R03457, EC 4.2.1.19). Catalysed by imidazoleglycerol-phosphate dehydratase: hisB (LMOSLCC2479_0573).
7) 3-(Imidazol-4-yl)-2-oxopropyl phosphate <=> L-Histidinol phosphate. L-Histidinol phosphate + 2-Oxoglutarate <=> 3-(Imidazol-4-yl)-2-oxopropyl phosphate + L-Glutamate (R03243, EC 2.6.1.9). Catalysed by histidinol-phosphate aminotransferase: hisC (LMOSLCC2479_1988).
8) L-Histidinol phosphate <=> L-Histidinol. L-Histidinol phosphate + H2O <=> L-Histidinol + Orthophosphate (R03013, EC 3.1.3.15). Catalysed by histidinol-phosphatase (PHP family): hisJ (LMOSLCC2479_0577).
9) L-Histidinol <=> L-Histidinal. L-Histidinol + NAD+ <=> L-Histidinal + NADH + H+ (R03012, EC 1.1.1.23). Catalysed by histidinol dehydrogenase: hisD (LMOSLCC2479_0574).
10) L-Histidinal <=> L-Histidine. L-Histidinal + H2O + NAD+ <=> L-Histidine + NADH + H+ (R01163, EC 1.1.1.23). Catalysed by histidinol dehydrogenase: hisD.

Glycolysis (Embden-Meyerhof pathway), glucose => pyruvate (module M00001, complete in this genome):
1) alpha-D-Glucose <=> alpha-D-Glucose 6-phosphate. ATP + alpha-D-Glucose <=> ADP + alpha-D-Glucose 6-phosphate (R01786, EC 2.7.1.2). Catalysed by glucokinase: glcK (LMOSLCC2479_1399).
2) alpha-D-Glucose 6-phosphate <=> D-Fructose 6-phosphate. Reaction R13199 (pgi), as in step 9 of module M00004.
3) D-Fructose 6-phosphate <=> D-Fructose 1,6-bisphosphate. ATP + D-Fructose 6-phosphate <=> ADP + D-Fructose 1,6-bisphosphate (R00756, EC 2.7.1.11). Catalysed by 6-phosphofructokinase 1: pfk (LMOSLCC2479_1633).
4) D-Fructose 1,6-bisphosphate <=> Glycerone phosphate + D-Glyceraldehyde 3-phosphate (R01068, EC 4.1.2.13). Catalysed by fructose-bisphosphate aldolase, class II: LMOSLCC2479_0359, LMOSLCC2479_2198, LMOSLCC2479_2199.
5) Glycerone phosphate <=> D-Glyceraldehyde 3-phosphate. D-Glyceraldehyde 3-phosphate <=> Glycerone phosphate (R01015, EC 5.3.1.1). Catalysed by triosephosphate isomerase (TIM): tpiA-1 (LMOSLCC2479_0346), tpi (LMOSLCC2479_2518).
6) D-Glyceraldehyde 3-phosphate <=> 3-Phospho-D-glyceroyl phosphate. D-Glyceraldehyde 3-phosphate + Orthophosphate + NAD+ <=> 3-Phospho-D-glyceroyl phosphate + NADH + H+ (R01061, EC 1.2.1.12). Catalysed by glyceraldehyde 3-phosphate dehydrogenase (phosphorylating): gap (LMOSLCC2479_2520).
7) 3-Phospho-D-glyceroyl phosphate <=> 3-Phospho-D-glycerate. ATP + 3-Phospho-D-glycerate <=> ADP + 3-Phospho-D-glyceroyl phosphate (R01512, EC 2.7.2.3). Catalysed by phosphoglycerate kinase: pgk (LMOSLCC2479_2519).
8) 3-Phospho-D-glycerate <=> 2-Phospho-D-glycerate. 2-Phospho-D-glycerate <=> 3-Phospho-D-glycerate (R01518, EC 5.4.2.11, 5.4.2.12). Catalysed by 2,3-bisphosphoglycerate-dependent phosphoglycerate mutase: gpm (LMOSLCC2479_2270); 2,3-bisphosphoglycerate-independent phosphoglycerate mutase: pgm (LMOSLCC2479_2517).
9) 2-Phospho-D-glycerate <=> Phosphoenolpyruvate. 2-Phospho-D-glycerate <=> Phosphoenolpyruvate + H2O (R00658, EC 4.2.1.11). Catalysed by enolase 1/2/3: eno (LMOSLCC2479_2516).
10) Phosphoenolpyruvate <=> Pyruvate. ATP + Pyruvate <=> ADP + Phosphoenolpyruvate (R00200, EC 2.7.1.40). Catalysed by pyruvate kinase: pyk (LMOSLCC2479_1632).

Lysine biosynthesis, acetyl-DAP pathway, aspartate => lysine (module M00525, complete in this genome):
1) L-Aspartate <=> 4-Phospho-L-aspartate. ATP + L-Aspartate <=> ADP + 4-Phospho-L-aspartate (R00480, EC 2.7.2.4). Catalysed by aspartate kinase: LMOSLCC2479_1232, dapG (LMOSLCC2479_1496), LMOSLCC2479_2435.
2) 4-Phospho-L-aspartate <=> L-Aspartate 4-semialdehyde. L-Aspartate 4-semialdehyde + Orthophosphate + NADP+ <=> 4-Phospho-L-aspartate + NADPH + H+ (R02291, EC 1.2.1.11). Catalysed by aspartate-semialdehyde dehydrogenase: asd (LMOSLCC2479_1497).
3) L-Aspartate 4-semialdehyde <=> (2S,4S)-4-Hydroxy-2,3,4,5-tetrahydrodipicolinate. L-Aspartate 4-semialdehyde + Pyruvate <=> (2S,4S)-4-Hydroxy-2,3,4,5-tetrahydrodipicolinate + H2O (R10147, EC 4.3.3.7). Catalysed by 4-hydroxy-tetrahydrodipicolinate synthase: dapA (LMOSLCC2479_1495).
4) (2S,4S)-4-Hydroxy-2,3,4,5-tetrahydrodipicolinate <=> 2,3,4,5-Tetrahydrodipicolinate. 2,3,4,5-Tetrahydrodipicolinate + NAD+ + H2O <=> (2S,4S)-4-Hydroxy-2,3,4,5-tetrahydrodipicolinate + NADH + H+ (R04198, EC 1.17.1.8). Catalysed by 4-hydroxy-tetrahydrodipicolinate reductase: dapB (LMOSLCC2479_1970). Alternatively: 2,3,4,5-Tetrahydrodipicolinate + NADP+ + H2O <=> (2S,4S)-4-Hydroxy-2,3,4,5-tetrahydrodipicolinate + NADPH + H+ (R04199, EC 1.17.1.8). Catalysed by 4-hydroxy-tetrahydrodipicolinate reductase: dapB.
5) 2,3,4,5-Tetrahydrodipicolinate <=> N-Acetyl-L-2-amino-6-oxopimelate. 2,3,4,5-Tetrahydrodipicolinate + Acetyl-CoA + H2O <=> N-Acetyl-L-2-amino-6-oxopimelate + CoA (R04364, EC 2.3.1.89). Catalysed by tetrahydrodipicolinate N-acetyltransferase: LMOSLCC2479_1024.
6) N-Acetyl-L-2-amino-6-oxopimelate <=> N6-Acetyl-LL-2,6-diaminoheptanedioate. N6-Acetyl-LL-2,6-diaminoheptanedioate + 2-Oxoglutarate <=> N-Acetyl-L-2-amino-6-oxopimelate + L-Glutamate (R04467, EC 2.6.1.-). Catalysed by aminotransferase: LMOSLCC2479_1019.
7) N6-Acetyl-LL-2,6-diaminoheptanedioate <=> LL-2,6-Diaminoheptanedioate. N6-Acetyl-LL-2,6-diaminoheptanedioate + H2O <=> Acetate + LL-2,6-Diaminoheptanedioate (R02733, EC 3.5.1.47). Catalysed by N-acetyldiaminopimelate deacetylase: LMOSLCC2479_1025.
8) LL-2,6-Diaminoheptanedioate <=> meso-2,6-Diaminoheptanedioate (R02735, EC 5.1.1.7). Catalysed by diaminopimelate epimerase: dapF (LMOSLCC2479_2082).
9) meso-2,6-Diaminoheptanedioate <=> L-Lysine. meso-2,6-Diaminoheptanedioate <=> L-Lysine + CO2 (R00451, EC 4.1.1.20). Catalysed by diaminopimelate decarboxylase: lysA (LMOSLCC2479_2015).

Methionine biosynthesis, aspartate => homoserine => methionine (module M00017, complete in this genome):
1) L-Aspartate <=> 4-Phospho-L-aspartate. Reaction R00480 (LMOSLCC2479_1232, dapG, LMOSLCC2479_2435), as in step 1 of module M00525.
2) 4-Phospho-L-aspartate <=> L-Aspartate 4-semialdehyde. Reaction R02291 (asd), as in step 2 of module M00525.
3) L-Aspartate 4-semialdehyde <=> L-Homoserine. L-Homoserine + NAD+ <=> L-Aspartate 4-semialdehyde + NADH + H+ (R01773, EC 1.1.1.3). Catalysed by homoserine dehydrogenase: hom (LMOSLCC2479_2610). Alternatively: L-Homoserine + NADP+ <=> L-Aspartate 4-semialdehyde + NADPH + H+ (R01775, EC 1.1.1.3). Catalysed by homoserine dehydrogenase: hom.
4) L-Homoserine <=> O-Succinyl-L-homoserine. Succinyl-CoA + L-Homoserine <=> CoA + O-Succinyl-L-homoserine (R01777, EC 2.3.1.46). Catalysed by homoserine O-acetyltransferase/O-succinyltransferase: metX (LMOSLCC2479_0601).
5) O-Succinyl-L-homoserine <=> L-Cystathionine. O-Succinyl-L-homoserine + L-Cysteine <=> L-Cystathionine + Succinate (R03260, EC 2.5.1.48). Catalysed by cystathionine gamma-synthase: metC-2 (LMOSLCC2479_1743).
6) From the product of step 3: L-Homoserine <=> O-Phospho-L-homoserine. ATP + L-Homoserine <=> ADP + O-Phospho-L-homoserine (R01771, EC 2.7.1.39). Catalysed by homoserine kinase: thrB (LMOSLCC2479_2608).
7) O-Phospho-L-homoserine <=> L-Cystathionine. Reaction R13363. No gene is listed for this step.
8) L-Cystathionine <=> L-Homocysteine. L-Cystathionine + H2O <=> L-Homocysteine + Ammonia + Pyruvate (R01286, EC 4.4.1.13). Catalysed by cysteine-S-conjugate beta-lyase: metC-1 (LMOSLCC2479_1742); cysteine-S-conjugate beta-lyase: LMOSLCC2479_2431.
9) L-Homocysteine <=> L-Methionine. 5-Methyltetrahydrofolate + L-Homocysteine <=> Tetrahydrofolate + L-Methionine (R00946, EC 2.1.1.13). Catalysed by methionine synthase / methylenetetrahydrofolate reductase (NADH): LMOSLCC2479_1741. Alternatively: 5-Methyltetrahydropteroyltri-L-glutamate + L-Homocysteine <=> Tetrahydropteroyltri-L-glutamate + L-Methionine (R04405, EC 2.1.1.14). Catalysed by 5-methyltetrahydropteroyltriglutamate--homocysteine methyltransferase: metE (LMOSLCC2479_1744).

Menaquinone biosynthesis, chorismate (+ polyprenyl-PP) => menaquinol (module M00116, complete in this genome):
1) Chorismate <=> Isochorismate (R01717, EC 5.4.4.2). Catalysed by menaquinone-specific isochorismate synthase: menF (LMOSLCC2479_1739).
2) Isochorismate <=> 2-Succinyl-5-enolpyruvyl-6-hydroxy-3-cyclohexene-1-carboxylate. Isochorismate + 2-Oxoglutarate <=> 2-Succinyl-5-enolpyruvyl-6-hydroxy-3-cyclohexene-1-carboxylate + CO2 (R08165, EC 2.2.1.9). Catalysed by 2-succinyl-5-enolpyruvyl-6-hydroxy-3-cyclohexene-1-carboxylate synthase: menD (LMOSLCC2479_1738).
3) 2-Succinyl-5-enolpyruvyl-6-hydroxy-3-cyclohexene-1-carboxylate <=> (1R,6R)-6-Hydroxy-2-succinylcyclohexa-2,4-diene-1-carboxylate. 2-Succinyl-5-enolpyruvyl-6-hydroxy-3-cyclohexene-1-carboxylate <=> (1R,6R)-6-Hydroxy-2-succinylcyclohexa-2,4-diene-1-carboxylate + Pyruvate (R08166, EC 4.2.99.20). Catalysed by 2-succinyl-6-hydroxy-2,4-cyclohexadiene-1-carboxylate synthase: LMOSLCC2479_1737.
4) (1R,6R)-6-Hydroxy-2-succinylcyclohexa-2,4-diene-1-carboxylate <=> 2-Succinylbenzoate. 2-Succinylbenzoate + H2O <=> (1R,6R)-6-Hydroxy-2-succinylcyclohexa-2,4-diene-1-carboxylate (R04031, EC 4.2.1.113). Catalysed by o-succinylbenzoate synthase: menC (LMOSLCC2479_2583).
5) 2-Succinylbenzoate <=> 2-Succinylbenzoyl-CoA. ATP + 2-Succinylbenzoate + CoA <=> AMP + Diphosphate + 2-Succinylbenzoyl-CoA (R04030, EC 6.2.1.26). Catalysed by o-succinylbenzoate---CoA ligase: menE (LMOSLCC2479_1735).
6) 2-Succinylbenzoyl-CoA <=> 1,4-Dihydroxy-2-naphthoyl-CoA. 2-Succinylbenzoyl-CoA <=> 1,4-Dihydroxy-2-naphthoyl-CoA + H2O (R07263, EC 4.1.3.36). Catalysed by naphthoate synthase: menB (LMOSLCC2479_1736).
7) 1,4-Dihydroxy-2-naphthoyl-CoA <=> 1,4-Dihydroxy-2-naphthoate. 1,4-Dihydroxy-2-naphthoyl-CoA + H2O <=> 1,4-Dihydroxy-2-naphthoate + CoA (R07262, EC 3.1.2.28). Catalysed by 1,4-dihydroxy-2-naphthoyl-CoA hydrolase: LMOSLCC2479_2447.
8) 1,4-Dihydroxy-2-naphthoate + all-trans-Polyprenyl diphosphate <=> Demethylmenaquinol. all-trans-Polyprenyl diphosphate + 1,4-Dihydroxy-2-naphthoate <=> Demethylmenaquinol + Diphosphate + CO2 (R10757, EC 2.5.1.74). Catalysed by 1,4-dihydroxy-2-naphthoate polyprenyltransferase: menA (LMOSLCC2479_1740).
